biotin biosynthesis from 8-amino-7-oxononanoate II in an organism or community that the file does not name
Subsystem of output_orthofinder_from_CFT073 (PaulineGHG/aucomana), a genome-scale metabolic model of an organism or community that the file does not name. It holds 3 reactions and 3 genes.

- (7R,8S)-diaminononanoate + CO2 + ATP => dethiobiotin + phosphate + ADP + 3 H+ in the cytosol. Putative dethiobiotin synthetase, encoded by (LF82_0236) or (LF82_3575).
- S-adenosyl-L-methionine + a sulfurated + dethiobiotin + 2 a reduced [2Fe-2S] ferredoxin + H+ => an unsulfurated + 4,5-secobiotin + 5'-deoxyadenosine + L-methionine + 2 an oxidized [2Fe-2S] ferredoxin in the cytosol. Biotin synthase, encoded by LF82_0234.
- S-adenosyl-L-methionine + 4,5-secobiotin => biotin + 5'-deoxyadenosine + L-methionine + H+ in the cytosol. Biotin synthase, encoded by LF82_0234.